Lysine biosynthesis in an organism or community that the file does not name
Subsystem of SRR9206140.asm1 (Gibbons-Lab/2021_microbiome_course_data), a genome-scale metabolic model of an organism or community that the file does not name. It holds 5 reactions and 4 genes.
The model file names no subsystems; reactions are grouped by the subsystem or pathway that their identifiers have in BiGG, VMH, KEGG or MetaCyc, so a group may be only a fragment of its pathway.

- 2,3-Dihydrodipicolinate + H+ + NADH -> NAD+ + 2,3,4,5-Tetrahydrodipicolinate in the cytosol. Dihydrodipicolinate reductase (NADH) reversible (EC 1.3.1.26), encoded by k141_6_8. MetaNetX MNXR134417.
- Acetyl-CoA + H2O + 2,3,4,5-Tetrahydrodipicolinate <-> CoA + N-Acetyl-L-2-amino-6-oxopimelate in the cytosol. L-2,3,4,5-tetrahydrodipicolinate N2-acetyltransferase (EC 2.3.1.-, 2.3.1.89), encoded by k141_79_64. Rhea 13085, 13086; KEGG R04364; MetaNetX MNXR95864.
- L-Glutamate + N-Acetyl-L-2-amino-6-oxopimelate <-> 2-Oxoglutarate + N6-Acetyl-LL-2,6-diaminoheptanedioate in the cytosol. E N-acetyl-L,L-diaminopimelate aminotransferase (EC 2.6.1.-), encoded by k141_112_50. Rhea 25315, 25316; KEGG R04467; MetaNetX MNXR95434.
- Acetyl-CoA + 2-Oxoglutarate + H2O + 2 H+ <-> CoA + 2 Hydroxybutane 1 2 4 tricarboxylate C7H7O7 in the cytosol. AACT, encoded by k141_77_29.
- Homoisocitrate C7H7O7 + NAD+ <-> 2 Oxoadipate + CO2 + 3 H+ + NADH in the cytosol. HICITD, encoded by k141_77_29.